One subsystem of bin18.mdl (vicru93/Community-scale-metabolic-modelling-in-AD), a genome-scale metabolic model of an organism or community that the file does not name: 4 reactions and 8 genes.
The model file names no subsystems; reactions are grouped by the subsystem or pathway that their identifiers have in BiGG, VMH, KEGG or MetaCyc, so a group may be only a fragment of its pathway.

- ATP + Toxopyrimidine → ADP + H+ + 4-Amino-5-phosphomethyl-2-methylpyrimidine in the cytosol. ATP:4-amino-5-hydroxymethyl-2-methylpyrimidine 5-phosphotransferase (EC 2.7.1.49), encoded by bin18.fa_assembly.RAST.CDS.2054 and bin18.fa_assembly.RAST.CDS.2054_mRNA.
- ATP + H+ + 4-Amino-5-phosphomethyl-2-methylpyrimidine → ADP + 4-Amino-2-methyl-5-diphosphomethylpyrimidine in the cytosol. ATP:4-amino-2-methyl-5-phosphomethylpyrimidine phosphotransferase (EC 2.7.4.7), encoded by bin18.fa_assembly.RAST.CDS.2054 and bin18.fa_assembly.RAST.CDS.2054_mRNA.
- ATP + H+ + Thiamine phosphate → ADP + TPP in the cytosol. ATP:thiamin-phosphate phosphotransferase (EC 2.7.4.16), encoded by bin18.fa_assembly.RAST.CDS.779_mRNA and bin18.fa_assembly.RAST.CDS.779.
- S-Adenosyl-L-methionine + AIR → Formate + L-Methionine + H+ + CO + 4-Amino-5-phosphomethyl-2-methylpyrimidine + 5'-Deoxyadenosine in the cytosol. thiC (gene name) (EC 4.1.99.17), encoded by bin18.fa_assembly.RAST.CDS.622 and bin18.fa_assembly.RAST.CDS.622_mRNA and bin18.fa_assembly.RAST.CDS.1723 and bin18.fa_assembly.RAST.CDS.1723_mRNA.

Genes: bin18.fa_assembly.RAST.CDS.2054, bin18.fa_assembly.RAST.CDS.2054_mRNA, bin18.fa_assembly.RAST.CDS.779_mRNA, bin18.fa_assembly.RAST.CDS.779, bin18.fa_assembly.RAST.CDS.622, bin18.fa_assembly.RAST.CDS.622_mRNA, bin18.fa_assembly.RAST.CDS.1723, bin18.fa_assembly.RAST.CDS.1723_mRNA

Subsystem: Thiamine metabolism